Path2Models BMID000000140469: Sulfur metabolism
Organism: Synechocystis sp. PCC 6803
11 reactions and 15 genes.
The model assigns no subsystems; reactions are grouped by the KEGG pathway of their KEGG reaction, so a group may be only a fragment of its pathway. Arrows are two-way because the pipeline did not curate directions.

- acetate + L-cysteine zwitterion ⇌ O-acetyl-L-serine zwitterion + hydrogen sulfide in the intracellular. O3-acetyl-L-serine:hydrogen-sulfide 2-amino-2-carboxyethyltransferase (EC 2.5.1.47, 2.5.1.49, 2.5.1.65, 4.2.99.8), encoded by sll0712 or slr1842 or MetaCyc_GJOT_85_MONOMER or MetaCyc_GJOT_885_MONOMER.
- CoA + O-acetyl-L-serine zwitterion ⇌ acetyl-CoA(4-) + L-serine in the intracellular. acetyl-CoA:L-serine O-acetyltransferase (EC 2.3.1.30), encoded by slr1348 or MetaCyc_GJOT_1612_MONOMER.
- 8 H(+) + 3 reduced ferredoxin + HSO(3)(-) ⇌ 3 oxidized ferredoxin + 3 H2O + hydrogen sulfide in the intracellular. Hydrogen-sulfide:ferredoxin oxidoreductase (EC 1.8.7.1), encoded by slr0963 or MetaCyc_GJOT_297_MONOMER.
- 3 H2O + 3 NADP(+) + hydrogen sulfide ⇌ 3 H(+) + 3 NADPH + HSO(3)(-) in the intracellular. hydrogen-sulfide:NADP+ oxidoreductase (EC 1.8.1.2, 1.8.2.2), encoded by slr0963 or MetaCyc_GJOT_297_MONOMER.
- H(+) + thioredoxin disulfide + adenosine 3',5'-bisphosphate + HSO(3)(-) ⇌ thioredoxin + 3'-phosphoadenosine-5'-phosphosulfate in the intracellular. adenosine 3',5'-bisphosphate,sulfite:oxidized-thioredoxin oxidoreductase (3'-phosphoadenosine-5'-phosphosulfate -forming) (EC 1.8.4.8), encoded by slr1791 or MetaCyc_GJOT_297_MONOMER or MetaCyc_GJOT_234_MONOMER.
- H(+) + 3'-phosphoadenosine-5'-phosphosulfate + ADP ⇌ adenosine 5'-phosphosulfate + ATP in the intracellular. ATP:adenylylsulfate 3'-phosphotransferase (EC 2.7.1.25), encoded by slr0676 or sll0895 or MetaCyc_GJOT_386_MONOMER.
- H(+) + ATP + sulfate ⇌ diphosphate(3-) + adenosine 5'-phosphosulfate in the intracellular. ATP:sulfate adenylyltransferase (EC 2.7.7.4), encoded by slr1165 or MetaCyc_GJOT_1783_MONOMER.
- H2O + 3'-phosphoadenosine-5'-phosphosulfate ⇌ adenosine 5'-phosphosulfate + phosphate in the intracellular. 3'-Phospho-5'-adenylyl sulfate 3'-phosphohydrolase (EC 3.1.3.7), encoded by sll0895 or slr0676.
- H(+) + sulfate + ADP ⇌ adenosine 5'-phosphosulfate + phosphate in the intracellular. ADP:sulfate adenylyltransferase (EC 2.7.7.5), encoded by slr1165.
- H2O + adenosine 5'-phosphosulfate ⇌ 2 H(+) + AMP + sulfate in the intracellular. Adenylylsulfate sulfohydrolase (EC 3.6.2.1), encoded by slr1165.
- 3 H2O + hydrogen sulfide + an oxidized electron acceptor ⇌ 6 H(+) + AH2 + HSO(3)(-) in the intracellular. hydrogen-sulfide:acceptor oxidoreductase (EC 1.8.99.1), encoded by slr0963 or MetaCyc_GJOT_297_MONOMER.

Genes: slr1165, MetaCyc_GJOT_1783_MONOMER, slr0676, sll0895, MetaCyc_GJOT_386_MONOMER, sll0712, slr1842, MetaCyc_GJOT_85_MONOMER, MetaCyc_GJOT_885_MONOMER, slr1348, MetaCyc_GJOT_1612_MONOMER, slr0963, MetaCyc_GJOT_297_MONOMER, slr1791, MetaCyc_GJOT_234_MONOMER